Pathway: Polyketide sugar unit biosynthesis - Dietzia sp. oral taxon 368
KEGG pathway dit00523
Organism: Dietzia sp. oral taxon 368 (Prokaryotes > Bacteria > Actinomycetota > Dietzia)
Genes are placed on KEGG's reference pathway by orthology. The organism may not use every step.
Class: Metabolism > Metabolism of terpenoids and polyketides

dTDP-L-Rha biosynthesis, Glc-1P => dTDP-L-Rha (module M00793, complete in this genome):
Step 1: D-Glucose 1-phosphate => dTDP-glucose. dTTP + D-Glucose 1-phosphate <=> Diphosphate + dTDP-glucose (R02328, EC 2.7.7.24). Catalysed by glucose-1-phosphate thymidylyltransferase: rfbA (C3V38_02240).
Step 2: dTDP-glucose => dTDP-4-oxo-6-deoxy-D-glucose. dTDP-glucose <=> dTDP-4-oxo-6-deoxy-D-glucose + H2O (R06513, EC 4.2.1.46). Catalysed by dTDP-glucose 4,6-dehydratase: C3V38_01755, rfbB (C3V38_02245).
Step 3: dTDP-4-oxo-6-deoxy-D-glucose <=> dTDP-4-dehydro-beta-L-rhamnose (R06514, EC 5.1.3.13). Catalysed by dTDP-4-dehydrorhamnose 3,5-epimerase: rfbC (C3V38_02210).
Step 4: dTDP-4-dehydro-beta-L-rhamnose => dTDP-L-rhamnose. dTDP-L-rhamnose + NADP+ <=> dTDP-4-dehydro-beta-L-rhamnose + NADPH + H+ (R02777, EC 1.1.1.133). Catalysed by dTDP-4-dehydrorhamnose reductase: rfbD (C3V38_02235).

Modules complete in this genome:
dTDP-L-Rha biosynthesis, Glc-1P => dTDP-L-Rha (M00793)
